Aminosugar metabolism in Staphylococcus aureus subsp aureus JH9
Subsystem of AGORA2 Staphylococcus aureus subsp aureus JH9, a genome-scale metabolic model of Staphylococcus aureus subsp aureus JH9, version 2.01. It holds 13 reactions and 16 genes.

1. N-Acetylneuraminate lyase (ACNML), EC 4.1.3.3
   N-acetylneuraminate -> N-acetyl-D-mannosamine + Pyruvate  (cytosol)
   Genes: SAURJH9_RS01570
   Rhea 23299; KEGG R01811; MetaNetX MNXR95296

2. N-Acetyl-D-Mannosamine Kinase (AMANK), EC 2.7.1.60
   N-acetyl-D-mannosamine + ATP -> N-acetyl-D-mannosamine 6-phosphate(2-) + ADP + H+  (cytosol)
   Genes: SAURJH9_RS01575
   Rhea 25256; KEGG R02705; MetaNetX MNXR95805

3. N-acetylmannosamine 6-phosphate epimerase (AMANAPEr), EC 5.1.3.9
   N-acetyl-D-mannosamine 6-phosphate(2-) <-> N-acetyl-D-glucosamine 6-phosphate(2-)  (cytosol)
   Genes: SAURJH9_RS01585
   MetaNetX MNXR81674

4. N-Acetylglucosamine-6-Phosphate Deacetylase (AGDC), EC 3.5.1.25
   N-acetyl-D-glucosamine 6-phosphate(2-) + H2O -> Acetate + D-Glucosamine 6-phosphate  (cytosol)
   Genes: SAURJH9_RS03875
   Rhea 22939; KEGG R02059; MetaNetX MNXR95528

5. Glucosamine-6-Phosphate Deaminase (G6PDA), EC 3.5.99.6
   D-Glucosamine 6-phosphate + H2O -> D-Fructose 6-phosphate + Ammonium  (cytosol)
   Genes: SAURJH9_RS03195
   Rhea 12175; KEGG R00765; MetaNetX MNXR99905

6. Glutamine-Fructose-6-Phosphate Transaminase (GF6PTA), EC 2.6.1.16
   D-Fructose 6-phosphate + L-glutamine -> D-Glucosamine 6-phosphate + L-glutamate  (cytosol)
   Genes: 359786.13.2306.peg
   MetaNetX MNXR100107

7. UDP-N-acetyl-D-glucosamine 2-epimerase (Hydrolysis) (UAG2EMA), EC 3.2.1.183, 5.1.3.14, 5.1.3.7
   H2O + UDP-N-acetyl-alpha-D-glucosamine(2-) <-> N-acetyl-D-mannosamine + H+ + UDP  (cytosol)
   Genes: SAURJH9_RS00790 or SAURJH9_RS00745 or SAURJH9_RS11655
   KEGG R00414; MetaNetX MNXR105025

8. UDP-N-Acetylglucosamine Diphosphorylase (UAGDP), EC 2.7.7.23
   N-Acetyl-D-glucosamine 1-phosphate + H+ + UTP -> Diphosphate + UDP-N-acetyl-alpha-D-glucosamine(2-)  (cytosol)
   Genes: 359786.13.573_5_4.peg
   MetaNetX MNXR105033

9. UDP-N-acetylglucosamine 2-epimerase (UAG2E), EC 5.1.3.14
   UDP-N-acetyl-alpha-D-glucosamine(2-) <-> UDP-N-acetyl-D-mannosamine  (cytosol)
   Genes: SAURJH9_RS00745 or SAURJH9_RS11655 or SAURJH9_RS00790
   MetaNetX MNXR55976

10. beta-1,4-N-acetylmannosaminyltransferase (UACMAMAT), EC 2.4.1.187
   UDP-N-acetyl-D-mannosamine + Undecaprenyl diphospho N-acetyl-glucosamine <-> N-Acetyl-beta-D-mannosaminyl-1,4-N-acetyl-D- glucosaminyldiphosphoundecaprenol + H+ + UDP  (cytosol)
   Genes: SAURJH9_RS03530
   MetaNetX MNXR71097

11. UDP-N-acetyl-D-mannosamine oxidoreductase (UACMAMO), EC 1.1.1.336
   H2O + 2 NAD+ + UDP-N-acetyl-D-mannosamine -> 3 H+ + 2 NADH + UDP-N-acetyl-D-mannosaminouronate  (cytosol)
   Genes: SAURJH9_RS00785
   MetaNetX MNXR55975

12. UDP-N-Acetylglucosamine 4-Epimerase (UAG4E), EC 5.1.3.7
   UDP-N-acetyl-alpha-D-glucosamine(2-) <-> UDP-N-acetyl-D-galactosamine(2-)  (cytosol)
   Genes: SAURJH9_RS00605 or SAURJH9_RS00780
   MetaNetX MNXR55978

13. UDP-N-acetylglucosamine 1-carboxyvinyltransferase (EC 2.5.1.7) (UAGCVT_r)
   Phosphoenolpyruvate + UDP-N-acetyl-alpha-D-glucosamine(2-) <-> phosphate + UDP-N-acetyl-3-O-(1-carboxyvinyl)-D-glucosamine  (cytosol)
   Genes: SAURJH9_RS11595 or SAURJH9_RS11720
   MetaNetX MNXR55980